Fructose and mannose metabolism in Blautia wexlerae DSM 19850
Subsystem of 1121115.15 (emmamglass/ProbioticsAndWomensHealth), a genome-scale metabolic model of Blautia wexlerae DSM 19850. It holds 15 reactions and 27 genes.
The model file names no subsystems; reactions are grouped by the subsystem or pathway that their identifiers have in BiGG, VMH, KEGG or MetaCyc, so a group may be only a fragment of its pathway.
Gene identifiers with a prefix, such as rum:CK1_20680, appear to be sequence matches in KEGG and can belong to other species.

1. D-Glucitol:NAD+ 2-oxidoreductase, EC 1.1.1.124, 1.1.1.138, 1.1.1.14
   Sorbitol + NAD <-> NADH + H+ + D-Fructose  (cytosol)
   Genes: rum:CK1_20680 or rim:ROI_38250 or cth:Cthe_2445

2. Protein-N(pai)-phosphohistidine:sugar N(pai)-phosphotransferase, EC 2.7.1.69
   D-Fructose + Protein N-pros-phosphohistidine <-> D-fructose-1-phosphate + Protein histidine  (cytosol)
   Genes: rum:CK1_19170

3. Fructose-1-Phosphate Kinase, EC 2.7.1.56
   ATP + D-fructose-1-phosphate <-> ADP + H+ + D-fructose-1,6-bisphosphate  (cytosol)
   Genes: blab:EYS05_00255

4. D-Fructose 1-phosphate D-glyceraldehyde-3-phosphate-lyase, EC 4.1.2.13
   D-fructose-1-phosphate <-> Glycerone-phosphate + D-Glyceraldehyde  (cytosol)
   Genes: cct:CC1_13320 or rob:CK5_21960

5. L-Fuculose-1-Phosphate Lactaldehyde-Lyase, EC 4.1.2.17
   L-Fuculose1-phosphate <-> Glycerone-phosphate + L-Lactaldehyde  (cytosol)
   Genes: rob:CK5_18230 or rpne:NCTC8284_00979

6. L-Rhamnulose-1-phosphate lactaldehyde-lyase, EC 4.1.2.19
   L-Rhamnulose 1-phosphate <-> Glycerone-phosphate + L-Lactaldehyde  (cytosol)
   Genes: rob:CK5_13730

7. Protein-N(pai)-phosphohistidine:sugar N(pai)-phosphotransferase, EC 2.7.1.69
   D-Mannitol + Protein N-pros-phosphohistidine <-> 1-O-phosphonato-D-mannitol + Protein histidine  (cytosol)
   Genes: dat:HRM2_08670

8. D-Mannitol:NAD+ 2-oxidoreductase, EC 1.1.1.11, 1.1.1.124, 1.1.1.138
   D-Mannitol + NAD <-> NADH + H+ + D-Fructose  (cytosol)
   Genes: bid:Bind_3797

9. ATP:D-fructose 6-phosphotransferase, EC 2.7.1.1, 2.7.1.4
   ATP + D-Fructose <-> ADP + H+ + 6-O-phosphonato-beta-D-fructofuranose  (cytosol)
   Genes: rum:CK1_23460 or rto:RTO_06830 or rob:CK5_23610

10. Diphosphate:Beta-D-Fructose-6-Phosphate 1-Phosphotransferase, EC 2.7.1.90
   PPi + 6-O-phosphonato-beta-D-fructofuranose <-> Phosphate + H+ + 1,6-di-O-phosphonato-beta-D-fructofuranose  (cytosol)
   Genes: rob:CK5_02560 or byl:A4V09_03215 or rob:CK5_22030 or cct:CC1_13210

11. D-mannose-6-phosphate aldose-ketose-isomerase, EC 5.3.1.8
   D-mannose-6-phosphate <-> 6-O-phosphonato-beta-D-fructofuranose  (cytosol)
   Genes: abam:B1s21122_02915

12. ATP:L-rhamnulose 1-phosphotransferase, EC 2.7.1.5
   L-Rhamnulose + ATP <-> L-Rhamnulose 1-phosphate + ADP + H+  (cytosol)
   Genes: rum:CK1_37730 or blab:EYS05_02230 or tfa:BW733_11770

13. L-Fucose Aldose-Ketose-Isomerase, EC 5.3.1.25, 5.3.1.3
   L-Fucose <-> L-Fuculose  (cytosol)
   Genes: rum:CK1_20510

14. D-Allose-6-Phosphate Aldose-Ketose-Isomerase, EC 5.3.1.-
   D-Allose 6-phosphate <-> Allulose 6-phosphate  (cytosol)
   Genes: pcay:FRD00_24375 or rum:CK1_36120

15. Mannose-1-Phosphate Guanylyltransferase, EC 2.7.7.13
   D-Mannose1-phosphate + GTP -> PPi + GDP-mannose  (cytosol)
   Genes: ful:C4N20_04100

Genes: rum:CK1_19170, rum:CK1_20680, rim:ROI_38250, cth:Cthe_2445, bid:Bind_3797, rum:CK1_37730, blab:EYS05_02230, tfa:BW733_11770, rum:CK1_20510, pcay:FRD00_24375, rum:CK1_36120, rob:CK5_02560, byl:A4V09_03215, rob:CK5_22030, cct:CC1_13210, rum:CK1_23460, rto:RTO_06830, rob:CK5_23610, blab:EYS05_00255, cct:CC1_13320, rob:CK5_21960, rob:CK5_18230, rpne:NCTC8284_00979, dat:HRM2_08670, ful:C4N20_04100, rob:CK5_13730, abam:B1s21122_02915